One subsystem of iFF708 (Sophlechim/Modelagem-in-silico-de-plataformas-microbianas-em-escala-gen-mica), a genome-scale metabolic model of Saccharomyces cerevisiae S288C: 9 reactions and 7 genes.

1. ATP phosphoribosyltransferase, EC 2.4.2.17
   5-phospho-alpha-D-ribose 1-diphosphate_C5H13O14P3 + ATP_C10H16N5O13P3 => diphosphate_H4O7P2 + 1-(5-phospho-D-ribosyl)-ATP_C15H25N5O20P4  (cytosol)
   Genes: HIS1 [YER055C]

2. Phosphoribosyl-ATP pyrophosphohydrolase, EC 3.6.1.31
   1-(5-phospho-D-ribosyl)-ATP_C15H25N5O20P4 => phosphoribosyl-AMP_C15H23N5O14P2 + diphosphate_H4O7P2  (cytosol)
   Genes: HIS4 [YCL030C]

3. Phosphoribosyl-AMP cyclohydrolase, EC 3.5.4.19
   phosphoribosyl-AMP_C15H23N5O14P2 => 1-(5-phospho-D-ribosyl)-5-[(5-phospho-D-ribosylamino)methylideneamino]imidazole-4-carboxamide_C15H25N5O15P2  (cytosol)
   Genes: HIS4 [YCL030C]

4. 1-(5-phosphoribosyl)-5-[(5-phosphoribosylamino)methylideneamino] imidazole-4-carboxamide isomerase, EC 5.3.1.16
   1-(5-phospho-D-ribosyl)-5-[(5-phospho-D-ribosylamino)methylideneamino]imidazole-4-carboxamide_C15H25N5O15P2 => 5-[(5-phospho-1-deoxy-D-ribulos-1-ylamino)methylideneamino]-1-(5-phospho-D-ribosyl)imidazole-4-carboxamide_C15H25N5O15P2  (cytosol)
   Genes: HIS6 [YIL020C]

5. Imidazole glycerol phosphate synthase hisHF, EC 2.4.2.-
   5-[(5-phospho-1-deoxy-D-ribulos-1-ylamino)methylideneamino]-1-(5-phospho-D-ribosyl)imidazole-4-carboxamide_C15H25N5O15P2 + L-glutamine_C5H10N2O3 => L-glutamate_C5H9NO4 + 5-amino-1-(5-phospho-D-ribosyl)imidazole-4-carboxamide_C9H15N4O8P + D-erythro-1-(imidazol-4-yl)glycerol 3-phosphate_C6H11N2O6P  (cytosol)
   Genes: HIS7 [YBR248C]

6. Imidazoleglycerol-phosphate dehydratase, EC 4.2.1.19
   D-erythro-1-(imidazol-4-yl)glycerol 3-phosphate_C6H11N2O6P => 3-(imidazol-4-yl)-2-oxopropyl phosphate_C6H9N2O5P  (cytosol)
   Genes: HIS3 [YOR202W]

7. Histidinol-phosphate aminotransferase, EC 2.6.1.9
   L-glutamate_C5H9NO4 + 3-(imidazol-4-yl)-2-oxopropyl phosphate_C6H9N2O5P => L-histidinol phosphate_C6H12N3O4P + 2-oxoglutarate_C5H6O5  (cytosol)
   Genes: HIS5 [YIL116W]

8. Histidinol-phosphatase, EC 3.1.3.15
   L-histidinol phosphate_C6H12N3O4P => phosphate_H3O4P + L-histidinol_C6H11N3O  (cytosol)
   Genes: HIS2 [YFR025C]

9. Histidinol dehydrogenase, EC 1.1.1.23
   2 NAD(+)_C21H27N7O14P2 + L-histidinol_C6H11N3O => 2 NADH_C21H29N7O14P2 + L-histidine_C6H9N3O2  (cytosol)
   Genes: HIS4 [YCL030C]

Subsystem: Histidine metabolism